C_reinhardtii_iCre1355_auto (ankueken/concordant_complexes): TCA cycle
Organism: Chlamydomonas reinhardtii
25 reactions and 23 genes.

1. succinyl-CoA ligase (GDP-forming) (SUCL_gdp_m)
   Coenzyme A + GTP + Succinate <-> GDP + Phosphate + Succinyl-CoA  (mitochondria)
   Genes: Cre17.g703700.t1.1 and Cre03.g193850.t1.2

2. 2-oxoglutarate dehydrogenase E2 component (AKGDHe2r), EC 2.3.1.61
   Coenzyme A + H+ + S-Succinyldihydrolipoamide <-> Dihydrolipoamide + Succinyl-CoA  (mitochondria)
   Genes: Cre07.g343700.t1.2 or Cre07.g343433.t1.1

3. succinyl-CoA ligase (ADP-forming) (SUCLm), EC 6.2.1.5
   ATP + Coenzyme A + H+ + Succinate <-> ADP + Phosphate + Succinyl-CoA  (mitochondria)
   Genes: Cre17.g703700.t1.1 and Cre03.g193850.t1.2

4. citrate synthase, mitochondrial (CSm), EC 2.3.3.1, 2.3.3.16, 2.3.3.3
   Acetyl-CoA + H2O + Oxaloacetate -> Citrate + Coenzyme A + H+  (mitochondria)
   Genes: Cre12.g514750.t1.2

5. Aconitate hydratase, mitochondrial (ACONTm), EC 4.2.1.3
   Citrate <-> Isocitrate  (mitochondria)
   Genes: Cre01.g042750.t1.2

6. isocitrate dehydrogenase (NAD) (ICDHm)
   Isocitrate + Nicotinamide adenine dinucleotide -> 2-Oxoglutarate + CO2 + Nicotinamide adenine dinucleotide - reduced  (mitochondria)
   Genes: Cre17.g728800.t1.2

7. 2-oxoglutarate dehydrogenase E1 component (AKGDHmi)
   2-Oxoglutarate + H+ + Lipoamide -> CO2 + S-Succinyldihydrolipoamide  (mitochondria)
   Genes: Cre12.g537200.t1.2

8. citrate synthase, glyoxysomal (CSx)
   Acetyl-CoA + H2O + Oxaloacetate -> Citrate + Coenzyme A + H+  (glyoxysome)
   Genes: Cre03.g149100.t1.2

9. Aconitate hydratase, glyoxysome (ACONTx), EC 4.2.1.3
   Citrate <-> Isocitrate  (glyoxysome)

10. Pyruvate carboxylase (PCr)
   ATP + Bicarbonate + Pyruvate -> ADP + H+ + Oxaloacetate + Phosphate  (cytosol)
   Genes: Cre06.g258700.t1.1

11. citrate synthase (CS), EC 2.3.3.1, 2.3.3.16, 2.3.3.3
   Acetyl-CoA + H2O + Oxaloacetate -> Citrate + Coenzyme A + H+  (cytosol)

12. aconitate hydratase (ACONT), EC 4.2.1.3
   Citrate <-> Isocitrate  (cytosol)

13. isocitrate dehydrogenase (NAD) (ICDH_nad)
   Isocitrate + Nicotinamide adenine dinucleotide -> 2-Oxoglutarate + CO2 + Nicotinamide adenine dinucleotide - reduced  (cytosol)
   Genes: Cre02.g143250.t1.2

14. isocitrate dehydrogenase (NADP) (ICDH)
   Isocitrate + Nicotinamide adenine dinucleotide phosphate <-> 2-Oxoglutarate + CO2 + Nicotinamide adenine dinucleotide phosphate - reduced  (cytosol)
   Genes: Cre04.g214500.t1.1

15. phosphoenolpyruvate carboxykinase (PPCK), EC 4.1.1.49
   ATP + Oxaloacetate -> ADP + CO2 + Phosphoenolpyruvate  (cytosol)
   Genes: Cre02.g141400.t1.2

16. malate dehydrogenase, chloroplast (MDHh), EC 1.1.1.299, 1.1.1.37
   H+ + Nicotinamide adenine dinucleotide - reduced + Oxaloacetate <-> L-Malate + Nicotinamide adenine dinucleotide  (chloroplast)
   Genes: Cre03.g194850.t1.2 or Cre09.g410700.t1.2

17. malate dehydrogenase, mitochondrial (MDHm), EC 1.1.1.299, 1.1.1.37
   H+ + Nicotinamide adenine dinucleotide - reduced + Oxaloacetate <-> L-Malate + Nicotinamide adenine dinucleotide  (mitochondria)
   Genes: Cre02.g145800.t1.2

18. fumarate hydratase (FUMm), EC 4.2.1.2
   Fumarate + H2O <-> L-Malate  (mitochondria)
   Genes: Cre01.g020223.t1.1 or Cre06.g254400.t1.1

19. malate dehydrogenase (NAD) (MDHx)
   H+ + Nicotinamide adenine dinucleotide - reduced + Oxaloacetate <-> L-Malate + Nicotinamide adenine dinucleotide  (glyoxysome)
   Genes: Cre10.g423250.t1.2

20. Isocitrate dehydrogenase (NADP+), reversible (ICDHhr), EC 1.1.1.42
   Isocitrate + Nicotinamide adenine dinucleotide phosphate <-> 2-Oxoglutarate + CO2 + Nicotinamide adenine dinucleotide phosphate - reduced  (chloroplast)

21. succinate dehydrogenase (ubiquinone) (SUCDH_q8_m)
   Ubiquinone + Succinate <-> Fumarate + Ubiquinol  (mitochondria)
   Genes: Cre14.g619133.t1.1 and Cre06.g264200.t1.2

22. succinate dehydrogenase Complex II (SUCDHm)
   Flavin adenine dinucleotide oxidized + Succinate -> Flavin adenine dinucleotide reduced + Fumarate  (mitochondria)
   Genes: Cre01.g020350.t1.2

23. phosphoenolpyruvate carboxykinase, mitochondria (PPCKm), EC 4.1.1.49
   ATP + Oxaloacetate -> ADP + CO2 + Phosphoenolpyruvate  (mitochondria)
   Genes: Cre02.g141400.t1.2

24. malate dehydrogenase (NADP) (MDH_nadp_fi), EC 1.1.1.299, 1.1.1.82
   L-Malate + Nicotinamide adenine dinucleotide phosphate -> H+ + Nicotinamide adenine dinucleotide phosphate - reduced + Oxaloacetate  (flagellum)
   Genes: Cre09.g410700.t1.2

25. malate dehydrogenase, flagellar (MDHf), EC 1.1.1.299, 1.1.1.37
   H+ + Nicotinamide adenine dinucleotide - reduced + Oxaloacetate <-> L-Malate + Nicotinamide adenine dinucleotide  (flagellum)
   Genes: Cre12.g483950.t1.2